Pentose phosphate pathway in Lactobacillus plantarum JDM1
Subsystem of AGORA2 Lactobacillus plantarum JDM1, a genome-scale metabolic model of Lactobacillus plantarum JDM1, version 2.01. It holds 20 reactions and 21 genes.
Reactions are grouped by the subsystem they have in other AGORA2 strains.

1. Deoxyribokinase (DRBK), EC 2.7.1.15
   ATP + 2-deoxy-D-ribose -> 2-deoxy-D-ribose 5-phosphate(2-) + ADP + proton  (cytoplasm)
   Genes: 644042.15.peg.1934 or 644042.15.peg.3024

2. 2-dehydro-3-deoxy-D-gluconate-6-phosphate (EDA_R), EC 4.1.2.14
   2-Dehydro-3-deoxy-D-gluconate 6-phosphate <-> Glyceraldehyde 3-phosphate + Pyruvate  (cytoplasm)
   Genes: 644042.3.574_1.peg

3. Transaldolase (TALA), EC 2.2.1.2
   Glyceraldehyde 3-phosphate + Sedoheptulose 7-phosphate <-> D-Erythrose 4-phosphate + D-Fructose 6-phosphate  (cytoplasm)
   Genes: 644042.3.2853_41.peg

4. Sedoheptulose 1,7-bisphosphate D-glyceraldehyde-3-phosphate-lyase (FBA3), EC 4.1.2.13
   Sedoheptulose 1,7-bisphosphate <-> Dihydroxyacetone phosphate + D-Erythrose 4-phosphate  (cytoplasm)
   Genes: 644042.15.peg.292

5. Transketolase (TKT2), EC 2.2.1.1
   D-Erythrose 4-phosphate + D-xylulose 5-phosphate(2-) <-> D-Fructose 6-phosphate + Glyceraldehyde 3-phosphate  (cytoplasm)
   Genes: 644042.3.2852_42.peg or 644042.3.893_42.peg

6. Transketolase (TKT1), EC 2.2.1.1
   alpha-D-Ribose 5-phosphate + D-xylulose 5-phosphate(2-) <-> Glyceraldehyde 3-phosphate + Sedoheptulose 7-phosphate  (cytoplasm)
   Genes: 644042.3.2852_42.peg or 644042.3.893_42.peg

7. ATPSedoheptulose 7-phosphate 1-phosphotransferase (PFK_3), EC 2.7.1.11
   ATP + Sedoheptulose 7-phosphate -> ADP + proton + Sedoheptulose 1,7-bisphosphate  (cytoplasm)
   Genes: 644042.15.peg.1639

8. beta-D-Glucose-6-phosphateNADP+ 1-oxoreductase (G6PBDH), EC 1.1.1.49
   beta-D-glucose 6-phosphate + Nicotinamide adenine dinucleotide phosphate <-> 6-phospho-D-glucono-1,5-lactone + proton + Nicotinamide adenine dinucleotide phosphate - reduced  (cytoplasm)
   Genes: 644042.3.2168_46.peg

9. 6-Phosphogluconolactonase (PGL), EC 3.1.1.31
   6-phospho-D-glucono-1,5-lactone + Water -> 6-Phospho-D-gluconate + proton  (cytoplasm)
   Genes: 644042.3.1865_32.peg

10. Phosphogluconate Dehydrogenase (GND), EC 1.1.1.351, 1.1.1.44
   6-Phospho-D-gluconate + Nicotinamide adenine dinucleotide phosphate -> Carbon dioxide + Nicotinamide adenine dinucleotide phosphate - reduced + D-ribulose 5-phosphate(2-)  (cytoplasm)
   Genes: 644042.3.1055_18.peg or 644042.3.1296_18.peg

11. Ribulose 5-Phosphate 3-Epimerase (RPE), EC 5.1.3.1
   D-ribulose 5-phosphate(2-) <-> D-xylulose 5-phosphate(2-)  (cytoplasm)
   Genes: 644042.15.peg.1396

12. D-Xylulose 5-phosphate D-glyceraldehyde-3-phosphate-lyase (XU5PG3PL), EC 4.1.2.22
   hydrogenphosphate + D-xylulose 5-phosphate(2-) -> Acetyl phosphate + Glyceraldehyde 3-phosphate + Water  (cytoplasm)
   Genes: 644042.15.peg.2201 or 644042.15.peg.2935

13. Ribose-5-Phosphate Isomerase (RPI), EC 5.3.1.6
   alpha-D-Ribose 5-phosphate <-> D-ribulose 5-phosphate(2-)  (cytoplasm)
   Genes: 644042.3.312_39.peg or 644042.3.535_39.peg

14. glucose 6-phosphate dehydrogenase (G6PDH2)
   D-Glucose 6-phosphate + Nicotinamide adenine dinucleotide phosphate -> 6-phospho-D-glucono-1,5-lactone + proton + Nicotinamide adenine dinucleotide phosphate - reduced  (cytoplasm)
   Genes: 644042.3.2168_46.peg

15. gluconokinase (GNK), EC 2.7.1.12
   ATP + D-gluconate -> 6-Phospho-D-gluconate + ADP + proton  (cytoplasm)
   Genes: 644042.15.peg.1080

16. Ribokinase (RBK), EC 2.7.1.15
   ATP + D-ribose -> ADP + proton + alpha-D-Ribose 5-phosphate  (cytoplasm)
   Genes: 644042.15.peg.1934 or 644042.15.peg.3024

17. Phosphoribosylpyrophosphate Synthetase (PRPPS), EC 2.7.6.1
   ATP + alpha-D-Ribose 5-phosphate <-> AMP + proton + 5-Phospho-alpha-D-ribose 1-diphosphate  (cytoplasm)
   Genes: 644042.15.peg.1860 or 644042.15.peg.401

18. D-Ribulokinase (RBK_D), EC 2.7.1.47
   ATP + D-ribulose -> ADP + proton + D-ribulose 5-phosphate(2-)  (cytoplasm)
   Genes: 644042.15.peg.2940

19. L-ribulokinase (L-ribulose) (RBK_L1), EC 2.7.1.16
   ATP + L-Ribulose -> ADP + proton + L-Ribulose 5-phosphate  (cytoplasm)
   Genes: 644042.15.peg.2940

20. Xylulokinase (XYLK), EC 2.7.1.17
   ATP + D-xylulose -> ADP + proton + D-xylulose 5-phosphate(2-)  (cytoplasm)